One subsystem of AGORA 1.03 Cellulosilyticum lentocellum DSM 5427, a genome-scale metabolic model of Cellulosilyticum lentocellum DSM 5427: 6 reactions and 14 genes.

1. glutamate racemase, EC 5.1.1.3
   D-Glutamate ⇌ L-glutamate(1-)  (cytosol)
   Genes: g.2732.peg.3861 or g.2732.peg.2791

2. Glutamine Synthetase, EC 6.3.1.2
   ATP + L-glutamate(1-) + Ammonium → ADP + L-glutamine + H+ + phosphate  (cytosol)
   Genes: (g.2732.peg.3256 or g.2732.peg.2084) or g.2732.peg.2477

3. glutaminase, EC 1.4.1.13, 1.4.7.1, 3.5.1.2
   L-glutamine + H2O → L-glutamate(1-) + Ammonium  (cytosol)
   Genes: g.2732.peg.3860 or g.2732.peg.202

4. Glutamate Decarboxylase, EC 4.1.1.15
   L-glutamate(1-) + H+ → 4-Aminobutanoate + CO2  (cytosol)
   Genes: g.2732.peg.2333 or g.2732.peg.3219

5. glutamate dehydrogenase (NADP), EC 1.4.1.13, 1.4.1.3, 1.4.1.4
   L-glutamate(1-) + H2O + NADP+ ⇌ 2-Oxoglutarate + H+ + NADPH + Ammonium  (cytosol)
   Genes: g.2732.peg.2157

6. L-Glutamate:NADP+ oxidoreductase (transaminating)
   2 L-glutamate(1-) + NADP+ ⇌ 2-Oxoglutarate + L-glutamine + H+ + NADPH  (cytosol)
   Genes: (g.2732.peg.2887 or g.2732.peg.2390 or g.2732.peg.1398) and g.2732.peg.2064

Subsystem: Glutamate metabolism